Peptide metabolism in Escherichia coli O25b H4 ST131 str EC958
Subsystem of AGORA2 Escherichia coli O25b H4 ST131 str EC958, a genome-scale metabolic model of Escherichia coli O25b H4 ST131 str EC958, version 2.01. It holds 18 reactions and 8 genes.

1. Hydrolysis of L-alanyl-L-aspartate, EC 3.4.11.23
   L-alanyl-L-aspartate + H2O ⇌ L-alanine + L-aspartate  (cytosol)
   Genes: EC958_RS00940 or EC958_RS24495 or EC958_RS13730 or EC958_RS05290 or EC958_RS01490 or EC958_RS04235 or EC958_RS14340 or (EC958_RS25180 or EC958_RS04235)

2. Hydrolysis of L-alanyl-L-glutamine, EC 3.4.11.23
   L-alanyl-L-glutamine + H2O ⇌ L-alanine + L-glutamine  (cytosol)
   Genes: EC958_RS00940 or EC958_RS24495 or EC958_RS13730 or EC958_RS05290 or EC958_RS01490 or EC958_RS04235 or EC958_RS14340 or (EC958_RS25180 or EC958_RS04235)

3. Hydrolysis of L-alanyl-L-glutamate, EC 3.4.11.23
   L-alanyl-L-glutamate + H2O ⇌ L-alanine + L-glutamate  (cytosol)
   Genes: EC958_RS00940 or EC958_RS24495 or EC958_RS13730 or EC958_RS05290 or EC958_RS01490 or EC958_RS04235 or EC958_RS14340 or (EC958_RS25180 or EC958_RS04235)

4. Hydrolysis of L-alanylglycine, EC 3.4.11.23
   L-alanylglycine + H2O ⇌ L-alanine + Glycine  (cytosol)
   Genes: EC958_RS00940 or EC958_RS24495 or EC958_RS13730 or EC958_RS05290 or EC958_RS01490 or EC958_RS04235 or EC958_RS14340 or (EC958_RS25180 or EC958_RS04235)

5. Hydrolysis of L-alanyl-L-histidine, EC 3.4.11.23
   L-alanyl-L-histidine + H2O ⇌ L-alanine + L-histidine  (cytosol)
   Genes: EC958_RS00940 or EC958_RS24495 or EC958_RS13730 or EC958_RS05290 or EC958_RS01490 or EC958_RS04235 or EC958_RS14340 or (EC958_RS04235 or EC958_RS25180)

6. Hydrolysis of L-alanyl-L-leucine, EC 3.4.11.23
   L-alanyl-L-leucine + H2O ⇌ L-alanine + L-leucine  (cytosol)
   Genes: EC958_RS00940 or EC958_RS24495 or EC958_RS13730 or EC958_RS05290 or EC958_RS01490 or EC958_RS04235 or EC958_RS14340 or (EC958_RS25180 or EC958_RS04235)

7. Hydrolysis of L-alanyl-L-threonine, EC 3.4.11.23
   L-alanyl-L-threonine + H2O ⇌ L-alanine + L-threonine  (cytosol)
   Genes: EC958_RS00940 or EC958_RS24495 or EC958_RS13730 or EC958_RS05290 or EC958_RS01490 or EC958_RS04235 or EC958_RS14340 or (EC958_RS25180 or EC958_RS04235)

8. Hydrolysis of L-methionyl-L-alanine, EC 3.4.11.23
   H2O + L-methionyl-L-alanine ⇌ L-alanine + L-methionine  (cytosol)
   Genes: EC958_RS00940 or EC958_RS24495 or EC958_RS13730 or EC958_RS05290 or EC958_RS01490 or EC958_RS04235 or EC958_RS14340 or (EC958_RS04235 or EC958_RS25180)

9. Hydrolysis of Glycyl-L-methionine, EC 3.4.11.23
   Glycyl-L-methionine + H2O ⇌ Glycine + L-methionine  (cytosol)
   Genes: EC958_RS00940 or EC958_RS24495 or EC958_RS13730 or EC958_RS05290 or EC958_RS01490 or EC958_RS04235 or EC958_RS14340 or (EC958_RS25180 or EC958_RS04235)

10. Hydrolysis of Glycyl-L-asparagine, EC 3.4.11.23
   Glycyl-L-asparagine + H2O ⇌ L-asparagine + Glycine  (cytosol)
   Genes: EC958_RS00940 or EC958_RS24495 or EC958_RS13730 or EC958_RS05290 or EC958_RS01490 or EC958_RS04235 or EC958_RS14340 or (EC958_RS04235 or EC958_RS25180)

11. Hydrolysis of Glycyl-L-aspartate, EC 3.4.11.23
   Glycyl-L-aspartate + H2O ⇌ L-aspartate + Glycine  (cytosol)
   Genes: EC958_RS00940 or EC958_RS24495 or EC958_RS13730 or EC958_RS05290 or EC958_RS01490 or EC958_RS04235 or EC958_RS14340 or (EC958_RS25180 or EC958_RS04235)

12. Hydrolysis of Glycyl-L-glutamine, EC 3.4.11.23
   Glycyl-L-glutamine + H2O ⇌ L-glutamine + Glycine  (cytosol)
   Genes: EC958_RS00940 or EC958_RS24495 or EC958_RS13730 or EC958_RS05290 or EC958_RS01490 or EC958_RS04235 or EC958_RS14340 or (EC958_RS25180 or EC958_RS04235)

13. Hydrolysis of Glycyl-L-glutamate, EC 3.4.11.23
   Glycyl-L-glutamate + H2O ⇌ L-glutamate + Glycine  (cytosol)
   Genes: EC958_RS00940 or EC958_RS24495 or EC958_RS13730 or EC958_RS05290 or EC958_RS01490 or EC958_RS04235 or EC958_RS14340 or (EC958_RS04235 or EC958_RS25180)

14. Hydrolysis of Glycylleucine, EC 3.4.11.2
   Glycylleucine + H2O ⇌ Glycine + L-leucine  (cytosol)
   Genes: EC958_RS00940 or EC958_RS24495 or EC958_RS13730 or EC958_RS05290 or EC958_RS01490 or EC958_RS04235 or EC958_RS14340 or (EC958_RS25180 or EC958_RS04235)

15. Hydrolysis of Glycylphenylalanine, EC 3.4.11.2
   Glycylphenylalanine + H2O ⇌ Glycine + L-phenylalanine  (cytosol)
   Genes: EC958_RS00940 or EC958_RS24495 or EC958_RS13730 or EC958_RS05290 or EC958_RS01490 or EC958_RS04235 or EC958_RS14340 or (EC958_RS25180 or EC958_RS04235)

16. Hydrolysis of Prolylglycine, EC 3.4.13.18
   Glycylproline + H2O ⇌ Glycine + L-proline  (cytosol)
   Genes: EC958_RS00940 or EC958_RS24495 or EC958_RS13730 or EC958_RS05290 or EC958_RS01490 or EC958_RS04235 or EC958_RS14340 or (EC958_RS04235 or EC958_RS25180)

17. Hydrolysis of Glycyl-L-tyrosine, EC 3.4.11.23
   Glycyl-L-tyrosine + H2O ⇌ Glycine + L-tyrosine  (cytosol)
   Genes: EC958_RS00940 or EC958_RS24495 or EC958_RS13730 or EC958_RS05290 or EC958_RS01490 or EC958_RS04235 or EC958_RS14340 or (EC958_RS25180 or EC958_RS04235)

18. Gly-Cys aminopeptidase
   Gly-Cys + H2O → L-cysteine + Glycine  (cytosol)
   Genes: EC958_RS00940 or EC958_RS24495 or EC958_RS13730 or EC958_RS05290 or EC958_RS01490 or EC958_RS04235 or EC958_RS14340 or (EC958_RS25180 or EC958_RS04235)

Genes: EC958_RS00940, EC958_RS24495, EC958_RS13730, EC958_RS05290, EC958_RS01490, EC958_RS04235, EC958_RS14340, EC958_RS25180